Purine Degradation (SMP0466112)

Organism: Wolinella succinogenes DSM 1740
Category: Metabolite Pathway / Metabolic
Propagated by homology from SMP0001901

Description
Pseudouridine is phosphorylated by interacting with atp and a psuK resulting in the release of an ADP, a hydrogen ion and a pseudouridine 5'-phosphate. The latter compound then reacts with water through a pseudouridine 5'-phosphate glycosidase resulting in the release of a uracil and D-ribofuranose 5-phosphate